Pyrimidine metabolism in Bordetella bronchiseptica 253
Subsystem of Path2Models BMID000000142788, a genome-scale metabolic model of Bordetella bronchiseptica 253. It holds 41 reactions and 40 genes.
The model assigns no subsystems; reactions are grouped by the KEGG pathway of their KEGG reaction, so a group may be only a fragment of its pathway. Arrows are two-way because the pipeline did not curate directions.

- UDP + ADP <=> ATP + UMP(2-) in the intracellular. ATP:UMP phosphotransferase (EC 2.7.4.14, 2.7.4.22, 2.7.4.25, 2.7.4.4), encoded by BN112_0423 or BN112_1272.
- uracil + 5-phosphoribosyl diphosphate <=> diphosphate(3-) + UMP(2-) in the intracellular. UMP:diphosphate phospho-alpha-D-ribosyltransferase (EC 2.4.2.9), encoded by BN112_2094.
- orotate + 5-phosphoribosyl diphosphate <=> diphosphate(3-) + orotidine 5'-phosphate(3-) in the intracellular. Orotidine-5'-phosphate:diphosphate phospho-alpha-D-ribosyl-transferase (EC 2.4.2.10), encoded by BN112_3889.
- H(+) + orotidine 5'-phosphate(3-) <=> CO(2) + UMP(2-) in the intracellular. orotidine-5'-phosphate carboxy-lyase (UMP-forming) (EC 4.1.1.23), encoded by BN112_2486.
- H2O + UMP(2-) <=> uridine + phosphate in the intracellular. Uridine 5'-monophosphate phosphohydrolase (EC 3.1.3.1, 3.1.3.2, 3.1.3.25, 3.1.3.31, 3.1.3.5, 3.1.4.16), encoded by BN112_0822 or BN112_2980.
- H(+) + diphosphate(3-) + UMP(2-) <=> UTP (3-) + H2O in the intracellular. Uridine triphosphate pyrophosphohydrolase (EC 3.1.3.31, 3.1.4.1, 3.6.1.19, 3.6.1.23, 3.6.1.8, 3.6.1.9), encoded by BN112_0758.
- diphosphate(3-) + A 3'-phosphopolynucleotide <=> UTP (3-) + A 3'-phosphopolynucleotide in the intracellular. UTP:RNA uridylyltransferase (EC 2.7.7.48, 2.7.7.52, 2.7.7.6), encoded by BN112_0774 or BN112_3355 or BN112_3397 or BN112_3398.
- UDP + A 3'-phosphopolynucleotide <=> A 3'-phosphopolynucleotide + phosphate in the intracellular. polyribonucleotide:phosphate uridylyltransferase (EC 2.7.7.8), encoded by BN112_4534.
- A 3'-phosphopolynucleotide + CTP(3-) <=> diphosphate(3-) + A 3'-phosphopolynucleotide in the intracellular. CTP:RNA cytidylyltransferase (DNA-directed) (EC 2.7.7.48, 2.7.7.6), encoded by BN112_0774 or BN112_3355 or BN112_3397 or BN112_3398.
- CDP + A 3'-phosphopolynucleotide <=> A 3'-phosphopolynucleotide + phosphate in the intracellular. polyribonucleotide:phosphate cytidylyltransferase (EC 2.7.7.8), encoded by BN112_4534.
- diphosphate(3-) + DNA <=> dCTP(3-) + DNA in the intracellular. Deoxycytidine triphosphate:DNA deoxynucleotidyltransferase (DNA-directed) (EC 2.7.7.7), encoded by BN112_0454 or BN112_1041 or BN112_1182 or BN112_1204 or BN112_1664 or BN112_2021 or BN112_3437 or BN112_4141 or BN112_4678.
- H(+) + ATP + dCDP <=> dCTP(3-) + ADP in the intracellular. ATP:dCDP phosphotransferase (EC 2.7.4.6), encoded by BN112_0981.
- H(+) + H2O + dCTP(3-) <=> NH4(+) + dUTP(3-) in the intracellular. dCTP aminohydrolase (EC 3.5.4.13, 3.5.4.14), encoded by BN112_2597.
- H2O + dUTP(3-) <=> H(+) + diphosphate(3-) + dUMP in the intracellular. dUTP nucleotidohydrolase (EC 3.6.1.19, 3.6.1.23), encoded by BN112_1353 or BN112_0758.
- dUDP + ADP <=> dUMP + ATP in the intracellular. ATP:dUMP phosphotransferase (EC 2.7.4.14, 2.7.4.22, 2.7.4.25, 2.7.4.4, 2.7.4.9, 2.7.4.-), encoded by BN112_0453.
- (6R)-5,10-methylenetetrahydrofolate + dUMP <=> dTMP + dihydrofolate(2-) in the intracellular. 5,10-Methylenetetrahydrofolate:dUMP C-methyltransferase (EC 2.1.1.45), encoded by BN112_2570.
- dTDP + ADP <=> dTMP + ATP in the intracellular. ATP:dTMP phosphotransferase (EC 2.7.4.12, 2.7.4.9), encoded by BN112_0453.
- H2O + dTMP <=> thymidine + phosphate in the intracellular. Thymidylate 5'-phosphohydrolase (EC 3.1.3.35, 3.1.3.5), encoded by BN112_0822 or BN112_2980.
- diphosphate(3-) + DNA <=> dTTP(3-) + DNA in the intracellular. deoxythymidine triphosphate:DNA deoxynucleotidyltransferase (DNA-directed) (EC 2.7.7.7), encoded by BN112_0454 or BN112_1041 or BN112_1182 or BN112_1204 or BN112_1664 or BN112_2021 or BN112_3437 or BN112_4141 or BN112_4678.
- H(+) + dTDP + ATP <=> dTTP(3-) + ADP in the intracellular. ATP:dTDP phosphotransferase (EC 2.7.4.6), encoded by BN112_0981.
- H(+) + ATP + dUDP <=> dUTP(3-) + ADP in the intracellular. ATP:dUDP phosphotransferase (EC 2.7.4.6), encoded by BN112_0981.
- H(+) + H2O + CTP(3-) <=> UTP (3-) + NH4(+) in the intracellular. CTP aminohydrolase (EC 3.5.4.13), encoded by BN112_2597.
- 2 H(+) + CTP(3-) + ADP + phosphate <=> UTP (3-) + NH4(+) + ATP in the intracellular. UTP:ammonia ligase (ADP-forming) (EC 6.3.4.2), encoded by BN112_4709.
- H(+) + UDP + ATP <=> UTP (3-) + ADP in the intracellular. ATP:UDP phosphotransferase (EC 2.7.4.6), encoded by BN112_0981.
- 2 H(+) + CTP(3-) + ADP + L-glutamate + phosphate <=> UTP (3-) + H2O + ATP + L-glutamine zwitterion in the intracellular. UTP:L-glutamine amido-ligase (ADP-forming) (EC 6.3.4.2), encoded by BN112_4709.
- H2O + 2 ATP + L-glutamine zwitterion + bicarbonate <=> 2 H(+) + carbamoyl phosphate(2-) + 2 ADP + L-glutamate + phosphate in the intracellular. hydrogen-carbonate:L-glutamine amido-ligase (ADP-forming, carbamate-phosphorylating) (EC 6.3.5.5), encoded by BN112_2012 or BN112_2013.
- H(+) + N-carbamoyl-L-aspartate(2-) + phosphate <=> carbamoyl phosphate(2-) + L-aspartate(1-) in the intracellular. carbamoyl-phosphate:L-aspartate carbamoyltransferase (EC 2.1.3.2), encoded by BN112_1457 or BN112_4019.
- orotate + succinate(2-) <=> (S)-dihydroorotate + fumarate(2-) in the intracellular. (S)-dihydroorotate:fumarate oxidoreductase (EC 1.3.98.1), encoded by BN112_4428.
- H2O + (S)-dihydroorotate <=> H(+) + N-carbamoyl-L-aspartate(2-) in the intracellular. (S)-dihydroorotate amidohydrolase (EC 3.5.2.3), encoded by BN112_4020 or BN112_4207.
- orotate + a quinol <=> a quinone + (S)-dihydroorotate in the intracellular. (S)-dihydroorotate:quinone oxidoreductase (EC 1.3.5.2), encoded by BN112_4428.
- H(+) + NADH(2-) + orotate <=> (S)-dihydroorotate + NAD(+) in the intracellular. (S)-dihydroorotate:NAD+ oxidoreductase (EC 1.3.1.14, 1.3.3.2, 1.3.99.11), encoded by BN112_4428.
- H(+) + CDP + ATP <=> CTP(3-) + ADP in the intracellular. ATP:CDP phosphotransferase (EC 2.7.4.3, 2.7.4.6), encoded by BN112_0981.
- CDP + ADP <=> ATP + CMP in the intracellular. ATP:CMP phosphotransferase (EC 2.7.4.14, 2.7.4.25, 2.7.4.3), encoded by BN112_1272.
- H2O + CMP <=> cytidine + phosphate in the intracellular. Cytidine-5'-monophosphate phosphohydrolase (EC 3.1.3.1, 3.1.3.2, 3.1.3.5), encoded by BN112_0822 or BN112_2980.
- H(+) + 3-oxopropanoate + NADPH <=> NADP(+) + 3-hydroxypropanoate in the intracellular. 3-hydroxypropionate:NADP+ oxidoreductase (EC 1.1.1.-, 1.1.1.298), encoded by BN112_1054.
- H(+) + thioredoxin disulfide + NADPH <=> thioredoxin + NADP(+) in the intracellular. NADPH:oxidized-thioredoxin oxidoreductase (EC 1.6.4.5, 1.8.1.9), encoded by BN112_3546 or BN112_4504.
- thioredoxin + UDP <=> thioredoxin disulfide + H2O + dUDP in the intracellular. 2'-Deoxyuridine 5'-diphosphate:oxidized-thioredoxin 2'-oxidoreductase (EC 1.17.4.1), encoded by BN112_4045 or BN112_4046.
- thioredoxin + CDP <=> thioredoxin disulfide + H2O + dCDP in the intracellular. 2'-Deoxycytidine diphosphate:oxidized-thioredoxin 2'-oxidoreductase (EC 1.17.4.1), encoded by BN112_4045 or BN112_4046.
- dCDP + ADP <=> dCMP(2-) + ATP in the intracellular. ATP:dCMP phosphotransferase (EC 2.7.4.14, 2.7.4.25, 2.7.4.-), encoded by BN112_1272.
- H2O + dCMP(2-) <=> 2'-deoxycytidine + phosphate in the intracellular. 2'-Deoxycytidine 5'-monophosphate phosphohydrolase (EC 3.1.3.-, 3.1.3.5), encoded by BN112_0822 or BN112_2980.
- H2O + dCDP <=> H(+) + dCMP(2-) + phosphate in the intracellular. dCDP nucleotidohydrolase (EC 3.6.1.12, 3.6.1.15, 3.6.1.19, 3.6.1.6, 3.6.1.9), encoded by BN112_1272.

Genes: BN112_4045, BN112_4046, BN112_0423, BN112_1272, BN112_2012, BN112_2013, BN112_1457, BN112_4019, BN112_4020, BN112_4207, BN112_4428, BN112_3889, BN112_4534, BN112_0774, BN112_3355, BN112_3397, BN112_3398, BN112_0981, BN112_2597, BN112_4709, BN112_2094, BN112_0822, BN112_2980, BN112_3546, BN112_4504, BN112_0454, BN112_1041, BN112_1182, BN112_1204, BN112_1664, BN112_2021, BN112_3437, BN112_4141, BN112_4678, BN112_1353, BN112_0758, BN112_0453, BN112_2570, BN112_2486, BN112_1054